Model Exported from COBRA Toolbox (emilpaulitz/PCM): MetaCyc:glyoxylate cycle
Organism: an organism or community that the file does not name
5 reactions and 2 genes.

reaction | equation | compartment | EC | gene rule | PMID
(S)-malate:NAD+ oxidoreductase | Malate + NAD+ + 0.00206286 prot_G00726 => NADH + Oxaloacetate + H+, proton | chloroplast | 1.1.1.37 | ATTul_0_3G42780 | -
(S)-malate:NAD+ oxidoreductase (reversible) | NADH + Oxaloacetate + H+, proton + 0.0021426 prot_G00726 => Malate + NAD+ | chloroplast | 1.1.1.37 | ATTul_0_3G42780 | -
acetyl-CoA:oxaloacetate C-acetyltransferase (thioester-hydrolysing) | H2O, water + [FA0705] CoA 2:0 [Acetyl coenzyme A] + Oxaloacetate + 0.447474 prot_standard => H+, proton + Citrate + CoA | chloroplast | 2.3.3.1, 2.3.3.3, 2.3.3.5, 2.3.3.16 | - | -
citrate hydro-lyase (cis-aconitate-forming) | Citrate + 4.73255 prot_G00651 => H2O, water + cis-Aconitate | chloroplast | 4.2.1.3 | ATTul_0_2G13810 | -
citrate hydro-lyase (cis-aconitate-forming) (reversible) | H2O, water + cis-Aconitate + 4.82356 prot_G00651 => Citrate | chloroplast | 4.2.1.3 | ATTul_0_2G13810 | -

Genes: ATTul_0_3G42780, ATTul_0_2G13810